One subsystem of EMBL GEMs Rubeoparvulum massiliense mt6, a genome-scale metabolic model of Rubeoparvulum massiliense mt6: 87 reactions and 27 genes.
The model file names no subsystems; reactions are grouped by the subsystem or pathway that their identifiers have in BiGG, VMH, KEGG or MetaCyc, so a group may be only a fragment of its pathway.

- Acetoacetyl-ACP + H+ + NADPH <-> (3R)-3-Hydroxyacyl-[acyl-carrier protein] + NADP+ in the cytosol. 3-oxoacyl-[acyl-carrier-protein] reductase (n-C4:0) (EC 1.1.1.100), encoded by WP_048602438.1.
- (3R)-3-Hydroxyacyl-[acyl-carrier protein] -> But-2-enoyl-[acyl-carrier protein] + H2O in the cytosol. 3-hydroxyacyl-[acyl-carrier-protein] dehydratase (n-C4:0) (EC 4.2.1.58), no gene assigned.
- But-2-enoyl-[acyl-carrier protein] + H+ + NADH -> Butyryl-ACP (n-C4:0ACP) + NAD+ in the cytosol. Enoyl-[acyl-carrier-protein] reductase (NADH) (n-C4:0) (EC 2.3.1.-), no gene assigned.
- Butyryl-ACP (n-C4:0ACP) + H+ + Malonyl-[acyl-carrier protein] -> 3-Oxohexanoyl-[acyl-carrier protein] + Acyl carrier protein + CO2 in the cytosol. 3-oxoacyl-[acyl-carrier-protein] synthase (n-C6:0) (EC 2.3.1.86), encoded by WP_048600388.1 or WP_048602527.1 or WP_048602531.1.
- 3-Oxohexanoyl-[acyl-carrier protein] + H+ + NADPH <-> (R)-3-Hydroxyhexanoyl-[acyl-carrier protein] + NADP+ in the cytosol. 3-oxoacyl-[acyl-carrier-protein] reductase (n-C6:0) (EC 2.3.1.86), encoded by WP_048602438.1.
- (R)-3-Hydroxyhexanoyl-[acyl-carrier protein] -> H2O + Trans-Hex-2-enoyl-[acyl-carrier protein] in the cytosol. 3-hydroxyacyl-[acyl-carrier-protein] dehydratase (n-C6:0) (EC 4.2.1.59), no gene assigned.
- H+ + NADH + Trans-Hex-2-enoyl-[acyl-carrier protein] -> Hexanoyl-ACP (n-C6:0ACP) + NAD+ in the cytosol. Enoyl-[acyl-carrier-protein] reductase (NADH) (n-C6:0) (EC 2.3.1.-), no gene assigned.
- H+ + Hexanoyl-ACP (n-C6:0ACP) + Malonyl-[acyl-carrier protein] -> 3-Oxooctanoyl-[acyl-carrier protein] + Acyl carrier protein + CO2 in the cytosol. 3-oxoacyl-[acyl-carrier-protein] synthase (n-C8:0) (EC 2.3.1.86), encoded by WP_048600388.1 or WP_048602527.1 or WP_048602531.1.
- 3-Oxooctanoyl-[acyl-carrier protein] + H+ + NADPH <-> (R)-3-Hydroxyoctanoyl-[acyl-carrier protein] + NADP+ in the cytosol. 3-oxoacyl-[acyl-carrier-protein] reductase (n-C8:0) (EC 2.3.1.86), encoded by WP_048602438.1.
- Acyl carrier protein + ATP + Tetradecanoate (n-C14:0) -> AMP + Myristoyl-ACP (n-C14:0ACP) + Diphosphate in the cytosol. Acyl-[acyl-carrier-protein] synthetase (n-C14:0) (EC 6.2.1.20), encoded by WP_048601236.1.
- H+ + Malonyl-[acyl-carrier protein] + Myristoyl-ACP (n-C14:0ACP) -> 3-Oxohexadecanoyl-[acyl-carrier protein] + Acyl carrier protein + CO2 in the cytosol. 3-oxoacyl-[acyl-carrier-protein] synthase (n-C16:0) (EC 2.3.1.86), encoded by WP_048600388.1 or WP_048602527.1 or WP_048602531.1.
- 3-Oxohexadecanoyl-[acyl-carrier protein] + H+ + NADPH <-> R-3-hydroxypalmitoyl-[acyl-carrier protein] + NADP+ in the cytosol. 3-oxoacyl-[acyl-carrier-protein] reductase (n-C16:0) (EC 2.3.1.86), encoded by WP_048602438.1.
- R-3-hydroxypalmitoyl-[acyl-carrier protein] -> H2O + Trans-Hexadec-2-enoyl-[acyl-carrier protein] in the cytosol. 3-hydroxyacyl-[acyl-carrier-protein] dehydratase (n-C16:0) (EC 4.2.1.59), no gene assigned.
- H+ + NADH + Trans-Hexadec-2-enoyl-[acyl-carrier protein] -> NAD+ + Palmitoyl-ACP (n-C16:0ACP) in the cytosol. Enoyl-[acyl-carrier-protein] reductase (NADH) (n-C16:0) (EC 1.3.1.9), no gene assigned.
- H+ + Malonyl-[acyl-carrier protein] + Palmitoyl-ACP (n-C16:0ACP) -> 3-Oxooctadecanoyl-[acyl-carrier protein] + Acyl carrier protein + CO2 in the cytosol. 3-oxoacyl-[acyl-carrier-protein] synthase (n-C18:0) (EC 2.3.1.41), encoded by WP_048600388.1 or WP_048602527.1 or WP_048602531.1.
- 3-Oxooctadecanoyl-[acyl-carrier protein] + H+ + NADPH <-> (R)-3-Hydroxyoctadecanoyl-[acyl-carrier protein] + NADP+ in the cytosol. 3-oxoacyl-[acyl-carrier-protein] reductase (n-C18:0) (EC 1.1.1.100), encoded by WP_048602438.1.
- (R)-3-Hydroxyoctadecanoyl-[acyl-carrier protein] -> H2O + Trans-octadec-2-enoyl-[acyl-carrier protein] in the cytosol. 3-hydroxyacyl-[acyl-carrier-protein] dehydratase (n-C18:0) (EC 4.2.1.61), no gene assigned.
- H+ + NADH + Trans-octadec-2-enoyl-[acyl-carrier protein] -> NAD+ + Octadecanoyl-ACP (n-C18:0ACP) in the cytosol. Enoyl-[acyl-carrier-protein] reductase (NADH) (n-C18:0) (EC 1.3.1.9), no gene assigned.
- Acyl carrier protein + ATP + Tetradecenoate (n-C14:1) -> AMP + Diphosphate + Cis-tetradec-7-enoyl-[acyl-carrier protein] (n-C14:1) in the cytosol. Acyl-[acyl-carrier-protein] synthetase  (n-C14:1) (EC 6.2.1.20), encoded by WP_048601236.1.
- H+ + Malonyl-[acyl-carrier protein] + Cis-tetradec-7-enoyl-[acyl-carrier protein] (n-C14:1) -> 3-oxo-cis-palm-9-eoyl-[acyl-carrier protein] + Acyl carrier protein + CO2 in the cytosol. 3-oxoacyl-[acyl-carrier-protein] synthase (n-C16:1) (EC 2.3.1.41), encoded by WP_048600388.1 or WP_048602527.1 or WP_048602531.1.
- 3-oxo-cis-palm-9-eoyl-[acyl-carrier protein] + H+ + NADPH -> (R)-3-hydroxy-cis-palm-9-eoyl-[acyl-carrier protein] + NADP+ in the cytosol. 3-oxoacyl-[acyl-carrier-protein] reductase (n-C16:1) (EC 1.1.1.100), encoded by WP_048602438.1.
- (R)-3-hydroxy-cis-palm-9-eoyl-[acyl-carrier protein] -> H2O + Trans-3-cis-9-palmitoleoyl-[acyl-carrier protein] in the cytosol. 3-hydroxyacyl-[acyl-carrier-protein] dehydratase (n-C16:1) (EC 4.2.1.61), no gene assigned.
- H+ + NADH + Trans-3-cis-9-palmitoleoyl-[acyl-carrier protein] -> Cis-hexadec-9-enoyl-[acyl-carrier protein] (n-C16:1) + NAD+ in the cytosol. Enoyl-[acyl-carrier-protein] reductase (NADH) (n-C16:1) (EC 1.3.1.9), no gene assigned.
- H+ + Cis-hexadec-9-enoyl-[acyl-carrier protein] (n-C16:1) + Malonyl-[acyl-carrier protein] -> 3-oxo-cis-vacc-11-enoyl-[acyl-carrier protein] + Acyl carrier protein + CO2 in the cytosol. 3-oxoacyl-[acyl-carrier-protein] synthase (n-C18:1) (EC 2.3.1.179), encoded by WP_048600388.1 or WP_048602527.1 or WP_048602531.1.
- 3-oxo-cis-vacc-11-enoyl-[acyl-carrier protein] + H+ + NADPH -> (R)-3-hydroxy-cis-vacc-11-enoyl-[acyl-carrier protein] + NADP+ in the cytosol. 3-oxoacyl-[acyl-carrier-protein] reductase (n-C18:1) (EC 1.1.1.100), encoded by WP_048602438.1.
- (R)-3-hydroxy-cis-vacc-11-enoyl-[acyl-carrier protein] -> H2O + Trans-3-cis-11-vacceoyl-[acyl-carrier protein] in the cytosol. 3-hydroxyacyl-[acyl-carrier-protein] dehydratase (n-C18:1) (EC 4.2.1.61), no gene assigned.
- H+ + NADH + Trans-3-cis-11-vacceoyl-[acyl-carrier protein] -> NAD+ + Cis-octadec-11-enoyl-[acyl-carrier protein] (n-C18:1) in the cytosol. Enoyl-[acyl-carrier-protein] reductase (NADH) (n-C18:1) (EC 1.3.1.9), no gene assigned.
- Acyl carrier protein + ATP + Hexadecanoate (n-C16:0) -> AMP + Palmitoyl-ACP (n-C16:0ACP) + Diphosphate in the cytosol. Acyl-[acyl-carrier-protein] synthetase  (n-C16:0) (EC 6.2.1.20), encoded by WP_048601236.1.
- Acyl carrier protein + ATP + Hexadecenoate (n-C16:1) -> AMP + Cis-hexadec-9-enoyl-[acyl-carrier protein] (n-C16:1) + Diphosphate in the cytosol. Acyl-[acyl-carrier-protein] synthetase  (n-C16:1), encoded by WP_048601236.1.
- Acyl carrier protein + ATP + Octadecenoate (n-C18:1) -> AMP + Cis-octadec-11-enoyl-[acyl-carrier protein] (n-C18:1) + Diphosphate in the cytosol. Acyl-[acyl-carrier-protein] synthetase  (n-C18:1), encoded by WP_048601236.1.
- Acyl carrier protein + ATP + Octadecanoate (n-C18:0) -> AMP + Octadecanoyl-ACP (n-C18:0ACP) + Diphosphate in the cytosol. Acyl-[acyl-carrier-protein] synthetase  (n-C18:0) (EC 6.2.1.20), encoded by WP_048601236.1.
- Acyl carrier protein + ATP + Dodecanoate (n-C12:0) -> AMP + Dodecanoyl-ACP (n-C12:0ACP) + Diphosphate in the cytosol. Acyl-[acyl-carrier-protein] synthetase  (n-C12:0) (EC 6.2.1.), encoded by WP_048601236.1.
- Dodecanoyl-ACP (n-C12:0ACP) + H+ + Malonyl-[acyl-carrier protein] -> 3-Oxotetradecanoyl-[acyl-carrier protein] + Acyl carrier protein + CO2 in the cytosol. 3-oxoacyl-[acyl-carrier-protein] synthase (n-C14:0) (EC 2.3.1.86), encoded by WP_048600388.1 or WP_048602527.1 or WP_048602531.1.
- 3-Oxotetradecanoyl-[acyl-carrier protein] + H+ + NADPH <-> (R)-3-Hydroxytetradecanoyl-[acyl-carrier protein] + NADP+ in the cytosol. 3-oxoacyl-[acyl-carrier-protein] reductase (n-C14:0) (EC 2.3.1.86), encoded by WP_048602438.1.
- Acyl carrier protein + ATP + Decanoate (n-C10:0) -> AMP + Decanoyl-ACP (n-C10:0ACP) + Diphosphate in the cytosol. Acyl-[acyl-carrier-protein] synthetase  (n-C10:0) (EC 6.2.1.20), encoded by WP_048601236.1.
- Decanoyl-ACP (n-C10:0ACP) + H+ + Malonyl-[acyl-carrier protein] -> 3-Oxododecanoyl-[acyl-carrier protein] + Acyl carrier protein + CO2 in the cytosol. 3-oxoacyl-[acyl-carrier-protein] synthase (n-C12:0) (EC 2.3.1.86), encoded by WP_048600388.1 or WP_048602527.1 or WP_048602531.1.
- 3-Oxododecanoyl-[acyl-carrier protein] + H+ + NADPH <-> (R)-3-Hydroxydodecanoyl-[acyl-carrier protein] + NADP+ in the cytosol. 3-oxoacyl-[acyl-carrier-protein] reductase (n-C12:0) (EC 2.3.1.86), encoded by WP_048602438.1.
- Acyl carrier protein + ATP + Octanoate (n-C8:0) -> AMP + Octanoyl-ACP (n-C8:0ACP) + Diphosphate in the cytosol. Acyl-[acyl-carrier-protein] synthetase  (n-C8:0) (EC 6.2.1.), encoded by WP_048601236.1.
- H+ + Malonyl-[acyl-carrier protein] + Octanoyl-ACP (n-C8:0ACP) -> 3-Oxodecanoyl-[acyl-carrier protein] + Acyl carrier protein + CO2 in the cytosol. 3-oxoacyl-[acyl-carrier-protein] synthase (n-C10:0) (EC 2.3.1.86), encoded by WP_048600388.1 or WP_048602527.1 or WP_048602531.1.
- 3-Oxodecanoyl-[acyl-carrier protein] + H+ + NADPH <-> (R)-3-Hydroxydecanoyl-[acyl-carrier protein] + NADP+ in the cytosol. 3-oxoacyl-[acyl-carrier-protein] reductase (n-C10:0) (EC 2.3.1.86), encoded by WP_048602438.1.
- (R)-3-Hydroxydecanoyl-[acyl-carrier protein] -> H2O + Trans-Dec-2-enoyl-[acyl-carrier protein] in the cytosol. 3-hydroxyacyl-[acyl-carrier-protein] dehydratase (n-C10:0) (EC 4.2.1.59), no gene assigned.
- Trans-Dec-2-enoyl-[acyl-carrier protein] <-> Cis-dec-3-enoyl-[acyl-carrier protein] (n-C10:1) in the cytosol. Trans-2-decenoyl-ACP isomerase, no gene assigned.
- Cis-dec-3-enoyl-[acyl-carrier protein] (n-C10:1) + H+ + Malonyl-[acyl-carrier protein] -> 3-oxo-cis-dodec-5-enoyl-[acyl-carrier protein] + Acyl carrier protein + CO2 in the cytosol. 3-oxoacyl-[acyl-carrier-protein] synthase (n-C12:1) (EC 2.3.1.41), encoded by WP_048600388.1 or WP_048602527.1 or WP_048602531.1.
- 3-oxo-cis-dodec-5-enoyl-[acyl-carrier protein] + H+ + NADPH -> (R)-3-hydroxy-cis-dodec-5-enoyl-[acyl-carrier protein] + NADP+ in the cytosol. 3-oxoacyl-[acyl-carrier-protein] reductase (n-C12:1) (EC 1.1.1.100), encoded by WP_048602438.1.
- (R)-3-hydroxy-cis-dodec-5-enoyl-[acyl-carrier protein] -> H2O + Trans-3-cis-5-dodecenoyl-[acyl-carrier protein] in the cytosol. 3-hydroxyacyl-[acyl-carrier-protein] dehydratase (n-C12:1) (EC 4.2.1.61), no gene assigned.
- H+ + NADH + Trans-3-cis-5-dodecenoyl-[acyl-carrier protein] -> Cis-dodec-5-enoyl-[acyl-carrier protein] (n-C12:1) + NAD+ in the cytosol. Enoyl-[acyl-carrier-protein] reductase (NADH) (n-C12:1) (EC 1.3.1.9), no gene assigned.
- Cis-dodec-5-enoyl-[acyl-carrier protein] (n-C12:1) + H+ + Malonyl-[acyl-carrier protein] -> 3-oxo-cis-myristol-7-eoyl-[acyl-carrier protein] + Acyl carrier protein + CO2 in the cytosol. 3-oxoacyl-[acyl-carrier-protein] synthase (n-C14:1) (EC 2.3.1.41), encoded by WP_048600388.1 or WP_048602527.1 or WP_048602531.1.
- 3-oxo-cis-myristol-7-eoyl-[acyl-carrier protein] + H+ + NADPH -> (R)-3-hydroxy-cis-myristol-7-eoyl-[acyl-carrier protein] + NADP+ in the cytosol. 3-oxoacyl-[acyl-carrier-protein] reductase (n-C14:1) (EC 1.1.1.100), encoded by WP_048602438.1.
- (R)-3-hydroxy-cis-myristol-7-eoyl-[acyl-carrier protein] -> H2O + Trans-3-cis-7-myristoleoyl-[acyl-carrier protein] in the cytosol. 3-hydroxyacyl-[acyl-carrier-protein] dehydratase (n-C14:1) (EC 4.2.1.61), no gene assigned.
- H+ + NADH + Trans-3-cis-7-myristoleoyl-[acyl-carrier protein] -> NAD+ + Cis-tetradec-7-enoyl-[acyl-carrier protein] (n-C14:1) in the cytosol. Enoyl-[acyl-carrier-protein] reductase (NADH) (n-C14:1) (EC 1.3.1.9), no gene assigned.
- 2 D-Alanine + ATP <-> ADP + D-Alanyl-D-alanine + H+ + Phosphate in the cytosol. D-alanine-D-alanine ligase (reversible) (EC 6.3.2.4), encoded by WP_048600327.1.
- D-Alanyl-D-alanine + ATP + UDP-N-acetylmuramoyl-L-alanyl-D-gamma-glutamyl-meso-2,6-diaminopimelate -> ADP + H+ + Phosphate + UDP-N-acetylmuramoyl-L-alanyl-D-glutamyl-meso-2,6-diaminopimeloyl-D-alanyl-D-alanine in the cytosol. UDP-N-acetylmuramoyl-L-alanyl-D-glutamyl-meso-2,6-diaminopimeloyl-D-alanyl-D-alanine synthetase (EC 6.3.2.10), encoded by WP_048600326.1.
- Undecaprenyl phosphate + UDP-N-acetylmuramoyl-L-alanyl-D-glutamyl-meso-2,6-diaminopimeloyl-D-alanyl-D-alanine -> Undecaprenyl-diphospho-N-acetylmuramoyl-L-alanyl-D-glutamyl-meso-2,6-diaminopimeloyl-D-alanyl-D-alanine + UMP in the cytosol. Phospho-N-acetylmuramoyl-pentapeptide-transferase (meso-2,6-diaminopimelate) (EC 2.7.8.13), encoded by WP_048602585.1.
- UDP-N-acetyl-D-glucosamine + Undecaprenyl-diphospho-N-acetylmuramoyl-L-alanyl-D-glutamyl-meso-2,6-diaminopimeloyl-D-alanyl-D-alanine -> H+ + Undecaprenyl-diphospho-N-acetylmuramoyl-(N-acetylglucosamine)-L-ala-D-glu-meso-2,6-diaminopimeloyl-D-ala-D-ala + UDP in the cytosol. UDP-N-acetylglucosamine-N-acetylmuramyl-(pentapeptide)pyrophosphoryl-undecaprenol N-acetylglucosamine transferase (EC 2.4.1.227), encoded by WP_048602582.1 or WP_082147115.1.
- Dodecanoyl-CoA (n-C12:0CoA) + H2O -> CoA + Dodecanoate (n-C12:0) + H+ in the cytosol. Fatty-acid-CoA thioesterase (dodecanoate) (EC 3.1.2.2), no gene assigned.
- H2O + Tetradecanoyl-CoA (n-C14:0CoA) -> CoA + H+ + Tetradecanoate (n-C14:0) in the cytosol. Fatty-acid-CoA thioesterase (tetradecanoate) (EC 3.1.2.2), encoded by WP_082146910.1.
- H2O + Palmitoyl-CoA (n-C16:0CoA) -> CoA + H+ + Hexadecanoate (n-C16:0) in the cytosol. Fatty-acid-CoA thioesterase (hexadecanoate) (EC 3.1.2.22), encoded by WP_082146910.1.
- H2O + Octadecenoyl-CoA (n-C18:1CoA) -> CoA + H+ + Octadecenoate (n-C18:1) in the cytosol. Fatty-acid-CoA thioesterase (octadecenoate), no gene assigned.
- H2O + Octanoyl-CoA (n-C8:0CoA) -> CoA + H+ + Octanoate (n-C8:0) in the cytosol. Fatty-acid-CoA thioesterase (octanoate), no gene assigned.
- ATP [cytosol] + CoA [cytosol] + H+ [periplasm] + Tetradecenoate (n-C14:1) [periplasm] -> AMP [cytosol] + H+ [cytosol] + Diphosphate [cytosol] + Tetradecenoyl-CoA (n-C14:1CoA) [cytosol]. Fatty-acid-CoA ligase (tetradecenoate transport via vectoral Co-A coupling), no gene assigned.
- H2O + Tetradecenoyl-CoA (n-C14:1CoA) -> CoA + H+ + Tetradecenoate (n-C14:1) in the cytosol. Fatty-acid-CoA thioesterase (tetradecenoate), no gene assigned.
- ATP [cytosol] + CoA [cytosol] + H+ [periplasm] + Hexadecenoate (n-C16:1) [periplasm] -> AMP [cytosol] + H+ [cytosol] + Hexadecenoyl-CoA (n-C16:1CoA) [cytosol] + Diphosphate [cytosol]. Fatty-acid-CoA ligase (hexadecenoate transport via vectoral Co-A coupling), no gene assigned.
- H2O + Hexadecenoyl-CoA (n-C16:1CoA) -> CoA + H+ + Hexadecenoate (n-C16:1) in the cytosol. Fatty-acid-CoA thioesterase (hexadecenoate), encoded by WP_082146910.1.
- Acetyl-CoA + D-Glucosamine 1-phosphate -> N-Acetyl-D-glucosamine 1-phosphate + CoA + H+ in the cytosol. Glucosamine-1-phosphate N-acetyltransferase (EC 2.3.1.157), encoded by WP_048601129.1.
- N-Acetyl-D-glucosamine 1-phosphate + H+ + UTP -> Diphosphate + UDP-N-acetyl-D-glucosamine in the cytosol. UDP-N-acetylglucosamine diphosphorylase (EC 2.7.7.23), encoded by WP_048601129.1.
- Phosphoenolpyruvate + UDP-N-acetyl-D-glucosamine -> Phosphate + UDP-N-acetyl-3-O-(1-carboxyvinyl)-D-glucosamine in the cytosol. UDP-N-acetylglucosamine 1-carboxyvinyltransferase (EC 2.5.1.7), encoded by WP_048601486.1 or WP_048601520.1 or WP_048602043.1.
- H+ + NADPH + UDP-N-acetyl-3-O-(1-carboxyvinyl)-D-glucosamine -> NADP+ + UDP-N-acetylmuramate in the cytosol. UDP-N-acetylenolpyruvoylglucosamine reductase (EC 1.3.1.98), encoded by WP_048602581.1.
- L-Alanine + ATP + UDP-N-acetylmuramate -> ADP + H+ + Phosphate + UDP-N-acetylmuramoyl-L-alanine in the cytosol. UDP-N-acetylmuramoyl-L-alanine synthetase (EC 6.3.2.8), encoded by WP_048600489.1.
- ATP + D-Glutamate + UDP-N-acetylmuramoyl-L-alanine -> ADP + H+ + Phosphate + UDP-N-acetylmuramoyl-L-alanyl-D-glutamate in the cytosol. UDP-N-acetylmuramoyl-L-alanyl-D-glutamate synthetase (EC 6.3.2.9), encoded by WP_048602584.1.
- Meso-2,6-Diaminoheptanedioate + ATP + UDP-N-acetylmuramoyl-L-alanyl-D-glutamate -> ADP + H+ + Phosphate + UDP-N-acetylmuramoyl-L-alanyl-D-gamma-glutamyl-meso-2,6-diaminopimelate in the cytosol. UDP-N-acetylmuramoyl-L-alanyl-D-glutamyl-meso-2,6-diaminopimelate synthetase (EC 6.3.2.13), encoded by WP_082147164.1.
- D-Fructose 6-phosphate + L-Glutamine -> D-Glucosamine 6-phosphate + L-Glutamate in the cytosol. Glutamine-fructose-6-phosphate transaminase (EC 2.6.1.16), encoded by WP_048601014.1.
- D-Glucosamine 1-phosphate <-> D-Glucosamine 6-phosphate in the cytosol. Phosphoglucosamine mutase (EC 5.4.2.10), encoded by WP_048601015.1.
- D-Glutamate <-> L-Glutamate in the cytosol. Glutamate racemase (EC 5.1.1.3), encoded by WP_048600511.1.
- GDP + H+ + D-Mannose 1-phosphate -> GDP-D-mannose + Phosphate in the cytosol. Mannose-1-phosphate guanylyltransferase (GDP) (EC 2.7.7.22), no gene assigned.
- GDP-D-mannose + H2O -> GDP + H+ + D-Mannose in the cytosol. GDP-mannose mannosyl hydrolase, encoded by WP_048601821.1.
- H2O + Two linked disacharide pentapeptide and tripeptide murein units (uncrosslinked, middle of chain) -> D-Alanine + Two linked disacharide tetrapeptide and tripeptide murein units (uncrosslinked, middle of chain) in the extracellular space. Murein D,D-carboxypeptidase (murein5p3p) (periplasm) (EC 3.4.16.4), encoded by WP_053083751.1.
- 2 Undecaprenyl-diphospho-N-acetylmuramoyl-(N-acetylglucosamine)-L-ala-D-glu-meso-2,6-diaminopimeloyl-D-ala-D-ala -> 2 H+ + Two linked disacharide pentapeptide murein units (uncrosslinked, middle of chain) + 2 Undecaprenyl diphosphate in the extracellular space. Murein polymerizing transglycosylase, encoded by WP_048602692.1.
- Two linked disacharide pentapeptide murein units (uncrosslinked, middle of chain) -> D-Alanine + Two disacharide linked murein units, pentapeptide crosslinked tetrapeptide (A2pm->D-ala) (middle of chain) in the extracellular space. Murein crosslinking transpeptidase 1A:(A2pm->D-ala) (periplasm), encoded by WP_048602692.1.
- H2O + Two disacharide linked murein units, pentapeptide crosslinked tetrapeptide (A2pm->D-ala) (middle of chain) -> D-Alanine + Two disacharide linked murein units, tetrapeptide corsslinked tetrapeptide (A2pm->D-ala) (middle of chain) in the extracellular space. Murein D,D-carboxypeptidase (murein5px4p) (periplasm) (EC 3.4.16.4), encoded by WP_053083751.1.
- Two linked disacharide pentapeptide murein units (uncrosslinked, middle of chain) -> D-Alanyl-D-alanine + Two disacharide linked murein units, pentapeptide corsslinked tripeptide (A2pm->A2pm) (middle of chain) in the extracellular space. Murein crosslinking transpeptidase 1B:(A2pm->A2pm) (periplasm), encoded by WP_048602692.1.
- H2O + Two linked disacharide pentapeptide murein units (uncrosslinked, middle of chain) -> D-Alanine + Two linked disacharide pentapeptide and tetrapeptide murein units (uncrosslinked, middle of chain) in the extracellular space. Murein D,D-carboxypeptidase (murein5p5p) (periplasm) (EC 3.4.16.4), encoded by WP_053083751.1.
- H2O + Two linked disacharide pentapeptide and tetrapeptide murein units (uncrosslinked, middle of chain) -> D-Alanine + Two linked disacharide tetrapeptide murein units (uncrosslinked, middle of chain) in the extracellular space. Murein D,D-carboxypeptidase (murein5p4p) (periplasm) (EC 3.4.16.4), encoded by WP_053083751.1.
- Two linked disacharide pentapeptide murein units (uncrosslinked, middle of chain) + Undecaprenyl-diphospho-N-acetylmuramoyl-(N-acetylglucosamine)-L-ala-D-glu-meso-2,6-diaminopimeloyl-D-ala-D-ala -> H+ + Three linked disacharide pentapeptide murein units (uncrosslinked, middle of chain) + Undecaprenyl diphosphate in the extracellular space. Murein polymerizing transglycosylase 2 (three linked units), encoded by WP_048602692.1.
- Three linked disacharide pentapeptide murein units (uncrosslinked, middle of chain) -> 2 D-Alanine + Three disacharide linked murein units (pentapeptide crosslinked tetrapeptide (A2pm->D-ala) tetrapeptide corsslinked tetrapeptide (A2pm->D-ala)) (middle of chain) in the extracellular space. Murein crosslinking transpeptidase 1A:(A2pm->D-ala) (periplasm), encoded by WP_048602692.1.
- H2O + Three disacharide linked murein units (pentapeptide crosslinked tetrapeptide (A2pm->D-ala) tetrapeptide corsslinked tetrapeptide (A2pm->D-ala)) (middle of chain) -> D-Alanine + Three disacharide linked murein units (tetrapeptide crosslinked tetrapeptide (A2pm->D-ala) & tetrapeptide corsslinked tetrapeptide (A2pm->D-ala)) (middle of chain) in the extracellular space. Murein D,D-carboxypeptidase (murein5px4px4p) (periplasm) (EC 3.4.16.4), encoded by WP_053083751.1.
- H2O + Undecaprenyl diphosphate -> H+ + Phosphate + Undecaprenyl phosphate in the extracellular space. Undecaprenyl-diphosphatase (periplasm), encoded by WP_048602054.1.
- H2O + Undecaprenyl diphosphate -> H+ + Phosphate + Undecaprenyl phosphate in the cytosol. Undecaprenyl-diphosphatase, encoded by WP_048602054.1 or WP_048602068.1.

Subsystem: Cell Envelope Biosynthesis